One subsystem of AGORA2 Roseburia nov ERR171282, a genome-scale metabolic model of Roseburia nov ERR171282, version 2.01: 12 reactions and 19 genes.

1. Carbamoyl-Phosphate Synthase (Glutamine-Hydrolysing), EC 6.3.5.5
   2 ATP + L-glutamine + H2O + Bicarbonate => 2 ADP + Carbamoyl phosphate + L-glutamate + 2 H+ + phosphate  (cytosol)
   Genes: (ERR171282.contigs.RAST.CDS.802 or ERR171282.contigs.RAST.CDS.1686) and ERR171282.contigs.RAST.CDS.1685

2. aspartate carbamoyltransferase, EC 2.1.3.2
   L-aspartate + Carbamoyl phosphate => N-Carbamoyl-L-aspartate + H+ + phosphate  (cytosol)
   Genes: ERR171282.contigs.RAST.CDS.2334 or ERR171282.contigs.RAST.CDS.2335

3. Dihydroorotase, EC 3.5.2.3
   (S)-dihydroorotate + H2O <=> N-Carbamoyl-L-aspartate + H+  (cytosol)
   Genes: ERR171282.contigs.RAST.CDS.1499

4. CTP Synthase (Glutamine), EC 6.3.4.2
   ATP + L-glutamine + H2O + UTP => ADP + CTP + L-glutamate + 2 H+ + phosphate  (cytosol)
   Genes: ERR171282.contigs.RAST.CDS.718

5. dihydoorotic acid dehydrogenase (quinone8), EC 1.3.5.2
   (S)-dihydroorotate + Ubiquinone-8 => Orotate + Ubiquinol-8  (cytosol)
   Genes: ERR171282.contigs.RAST.CDS.1502 and ERR171282.contigs.RAST.CDS.1501

6. Orotidine-5-phosphate pyrophosphate phosphoribosyltransferase, EC 2.4.2.10
   Orotate + 5-Phospho-alpha-D-ribose 1-diphosphate => Orotidine 5-phosphate + Diphosphate  (cytosol)
   Genes: ERR171282.contigs.RAST.CDS.1503

7. Orotidine-5-Phosphate Decarboxylase, EC 4.1.1.23
   H+ + Orotidine 5-phosphate => CO2 + UMP  (cytosol)
   Genes: ERR171282.contigs.RAST.CDS.1500

8. dihydroorotic acid (menaquinone-8), EC 1.3.5.2
   (S)-dihydroorotate + Menaquinone 8 => Menaquinol 8 + Orotate  (cytosol)
   Genes: ERR171282.contigs.RAST.CDS.1501 and ERR171282.contigs.RAST.CDS.1502

9. Uridine Kinase (ATP:Uridine), EC 2.7.1.213, 2.7.1.48
   ATP + Uridine => ADP + H+ + UMP  (cytosol)
   Genes: ERR171282.contigs.RAST.CDS.2339

10. uridine kinase (GTP:Uridine), EC 2.7.1.48
   GTP + Uridine => GDP + H+ + UMP  (cytosol)
   Genes: ERR171282.contigs.RAST.CDS.2339

11. uridine kinase (ITP:Uridine), EC 2.7.1.48
   ITP(3-) + Uridine => H+ + IDP(3-) + UMP  (cytosol)
   Genes: ERR171282.contigs.RAST.CDS.2339

12. yUMP synthetase, EC 4.2.1.70
   alpha-D-Ribose 5-phosphate + uracil <=> H2O + Pseudouridine 5-phosphate  (cytosol)
   Genes: ((ERR171282.contigs.RAST.CDS.282 or ERR171282.contigs.RAST.CDS.749) and ERR171282.contigs.RAST.CDS.1904) or (ERR171282.contigs.RAST.CDS.1981 and ERR171282.contigs.RAST.CDS.1984 and (ERR171282.contigs.RAST.CDS.1833 or ERR171282.contigs.RAST.CDS.2622) and unknown genes

Genes: ERR171282.contigs.RAST.CDS.2334, ERR171282.contigs.RAST.CDS.2335, ERR171282.contigs.RAST.CDS.802, ERR171282.contigs.RAST.CDS.1686, ERR171282.contigs.RAST.CDS.1685, ERR171282.contigs.RAST.CDS.718, ERR171282.contigs.RAST.CDS.1502, ERR171282.contigs.RAST.CDS.1501, ERR171282.contigs.RAST.CDS.1499, ERR171282.contigs.RAST.CDS.1500, ERR171282.contigs.RAST.CDS.1503, ERR171282.contigs.RAST.CDS.2339, ERR171282.contigs.RAST.CDS.282, ERR171282.contigs.RAST.CDS.749, ERR171282.contigs.RAST.CDS.1904, ERR171282.contigs.RAST.CDS.1981, ERR171282.contigs.RAST.CDS.1984, ERR171282.contigs.RAST.CDS.1833, ERR171282.contigs.RAST.CDS.2622

Subsystem: Pyrimidine synthesis